Path2Models BMID000000140888: Nitrotoluene degradation
Organism: Cyanothece sp. (strain PCC 7425 / ATCC 29141)
3 reactions and 2 genes.
The model assigns no subsystems; reactions are grouped by the KEGG pathway of their KEGG reaction, so a group may be only a fragment of its pathway. Arrows are two-way because the pipeline did not curate directions.

1. R08042 (MNXR17785_i), EC 1.-.-.-
   H2O + 2-hydroxylamino-4,6-dinitrotoluene + 2 NAD(+) <=> 2 H(+) + 2 NADH(2-) + 2,4,6-trinitrotoluene  (intracellular)
   Genes: Cyan7425_0353 or Cyan7425_3683

2. R08017 (MNXR17762_i), EC 1.-.-.-
   2 H(+) + 2 NADH(2-) + 2,4,6-trinitrotoluene <=> 4-hydroxylamino-2,6-dinitrotoluene + H2O + 2 NAD(+)  (intracellular)
   Genes: Cyan7425_0353 or Cyan7425_3683

3. R08014 (MNXR8970_i), EC 1.-.-.-, 1.7.1.-
   2 H(+) + 2,4,6-trinitrotoluene + 2 NADPH <=> 4-hydroxylamino-2,6-dinitrotoluene + H2O + 2 NADP(+)  (intracellular)
   Genes: Cyan7425_0353 or Cyan7425_3683

Genes: Cyan7425_0353, Cyan7425_3683